Glycine and Serine Metabolism in an organism or community that the file does not name
Subsystem of Methylacidiphylum fumariolicum Pic - GEMv1.0.2 (cristalzucsd/Methylacidiphilum_fumariolicum), a genome-scale metabolic model of an organism or community that the file does not name. It holds 5 reactions and 3 genes.
The model file names no subsystems; reactions are grouped by the subsystem or pathway that their identifiers have in BiGG, VMH, KEGG or MetaCyc, so a group may be only a fragment of its pathway.

reaction | equation | compartment | EC | gene rule | PMID
Phosphoglycerate dehydrogenase | 3-phospho-D-glycerate + NAD+ <=> NADH + H+ + 3-phosphooxypyruvate | cytosol | 1.1.1.95 | serA [KZZ20_RS10430] | -
Phosphoserine transaminase | 2-oxoglutarate + O-phospho-L-serine <=> L-glutamate + 3-phosphooxypyruvate | cytosol | 2.6.1.52 | - | -
S-2-hydroxyglutarate oxidase | (S)-2-hydroxyglutarate + dioxygen => hydrogen peroxide + 2-oxoglutarate | cytosol | 1.1.3.- | lhgO [KZZ20_RS10730] | -
Phosphoserine phosphatase (L-serine) | H2O + O-phospho-L-serine => phosphate + L-serine | cytosol | 3.1.3.3 | - | -
Glycine hydroxymethyltransferase, reversible | L-serine + a tetrahydrofolate => glycine + 5,10-methylenetetrahydrofolate mono-L-glutamate + H2O | cytosol | 2.1.2.1 | KZZ20_RS07785 | -

Genes: serA, lhgO, KZZ20_RS07785